Cardiolipin Biosynthesis CL(16:0/16:0/18:1(11Z)/16:1(9Z)) (SMP0026985, PW027862)

Organism: Homo sapiens
Category: Metabolite Pathway / Metabolic

Reactions
1. NADH + Dihydroxyacetone phosphate + Hydrogen Ion => NAD + Glycerol 3-phosphate; enzyme: Glycerol-3-phosphate dehydrogenase [NAD(+)], cytoplasmic (GPD1)
2. Palmityl-CoA + Glycerol 3-phosphate => Coenzyme A + LPA(16:0/0:0); enzyme: Glycerol-3-phosphate acyltransferase 1, mitochondrial (GPAM)
3. Palmityl-CoA + LPA(16:0/0:0) => Coenzyme A + PA(16:0/16:0); enzyme: 1-acyl-sn-glycerol-3-phosphate acyltransferase epsilon (AGPAT5)
4. Cytidine triphosphate + PA(16:0/16:0) => Pyrophosphate + CDP-DG(16:0/16:0); enzyme: Phosphatidate cytidylyltransferase 2 (CDS2); EC 2.7.7.41
5. Glycerol 3-phosphate + CDP-DG(16:0/16:0) => Cytidine monophosphate + PGP(16:0/16:0); enzyme: CDP-diacylglycerol--glycerol-3-phosphate 3-phosphatidyltransferase, mitochondrial (PGS1); EC 2.7.8.5
6. Water + PGP(16:0/16:0) => PG(16:0/16:0) + Phosphate; enzyme: Phosphatidylglycerophosphatase and protein-tyrosine phosphatase 1 (PTPMT1)
7. CDP-DG(18:1(11Z)/16:1(9Z)) + PG(16:0/16:0) => Cytidine monophosphate + CL(16:0/16:0/18:1(11Z)/16:1(9Z)); enzyme: Cardiolipin synthase (CRLS1)

Linked pathways
Glycolysis via Dihydroxyacetone phosphate

Proteins
Phosphatidate cytidylyltransferase 2 (CDS2, O95674); Cardiolipin synthase (CRLS1, Q9UJA2); CDP-diacylglycerol--glycerol-3-phosphate 3-phosphatidyltransferase, mitochondrial (PGS1, Q32NB8); Glycerol-3-phosphate acyltransferase 1, mitochondrial (GPAM, Q9HCL2); Glycerol-3-phosphate dehydrogenase [NAD(+)], cytoplasmic (GPD1, P21695); Phosphatidylglycerophosphatase and protein-tyrosine phosphatase 1 (PTPMT1, Q8WUK0); 1-acyl-sn-glycerol-3-phosphate acyltransferase epsilon (AGPAT5, Q9NUQ2)

Metabolites
CDP-DG(16:0/16:0); CDP-DG(18:1(11Z)/16:1(9Z)); CL(16:0/16:0/18:1(11Z)/16:1(9Z)); Coenzyme A; Cytidine monophosphate; Cytidine triphosphate; Dihydroxyacetone phosphate; Glycerol 3-phosphate; Hydrogen Ion; LPA(16:0/0:0); NAD; NADH; PA(16:0/16:0); PG(16:0/16:0); PGP(16:0/16:0); Palmityl-CoA; Phosphate; Pyrophosphate; Water

Summary
Cardiolipin (CL) is an important component of the inner mitochondrial membrane where it constitutes about 20% of the total lipid composition. It is essential for the optimal function of numerous enzymes that are involved in mitochondrial energy metabolism. (Wikipedia) Cardiolipin biosynthesis occurs mainly in the mitochondria, but there also exists an alternative synthesis route for CDP-diacylglycerol that takes place in the endoplasmic reticulum. This second route may supplement this pathway. All membrane-localized enzymes are coloured dark green in the image. First, dihydroxyacetone phosphate (or glycerone phosphate) from glycolysis is used by the cytosolic enzyme glycerol-3-phosphate dehydrogenase [NAD(+)] to synthesize sn-glycerol 3-phosphate. Second, the mitochondrial outer membrane enzyme glycerol-3-phosphate acyltransferase esterifies an acyl-group to the sn-1 position of sn-glycerol 3-phosphate to form 1-acyl-sn-glycerol 3-phosphate (lysophosphatidic acid or LPA). Third, the enzyme 1-acyl-sn-glycerol-3-phosphate acyltransferase converts LPA into phosphatidic acid (PA or 1,2-diacyl-sn-glycerol 3-phosphate) by esterifying an acyl-group to the sn-2 position of the glycerol backbone. PA is then transferred to the inner mitochondrial membrane to continue cardiolipin synthesis. Fourth, magnesium-dependent phosphatidate cytidylyltransferase catalyzes the conversion of PA into CDP-diacylglycerol. Fifth, CDP-diacylglycerol--glycerol-3-phosphate 3-phosphatidyltransferase synthesizes phosphatidylglycerophosphate (PGP). Sixth, phosphatidylglycerophosphatase and protein-tyrosine phosphatase dephosphorylates PGP to form phosphatidylglycerol (PG). Last, cardiolipin synthase catalyzes the synthesis of cardiolipin by transferring a phosphatidyl group from a second CDP-diacylglycerol to PG. It requires a divalent metal cation cofactor.

References
PMID 16678169, PMID 21173190, PMID 22409430, PMID 18238778, PMID 16460752, PMID 24549054, PMID 7772607, PMID 14702039, PMID 17974005